One subsystem of EL (cumbof/muODE), a genome-scale metabolic model of an organism or community that the file does not name: 10 reactions and 7 genes.

reaction | equation | compartment | EC | gene rule | PMID
L-Glutamate:NAD+ oxidoreductase (deaminating) | H2O + NAD + L-Glutamate ⇌ H+ + NH3 + NADH + 2-Oxoglutarate | cytosol | 1.4.1.3 | CP001726_1_1798 | -
(S)-alpha-hydroxyglutarate dehydrogenase | NAD + (S)-2-Hydroxyglutarate ⇌ H+ + NADH + 2-Oxoglutarate | cytosol | 1.1.1.399 | CP001726_1_1869 | -
rxn11732 | NAD + 2-Hydroxyglutarate ⇌ H+ + NADH + 2-Oxoglutarate | cytosol | 1.1.1.399 | CP001726_1_1869 | -
KETOGLUTREDUCT-RXN | NAD + (R)-2-Hydroxyglutarate ⇌ H+ + NADH + 2-Oxoglutarate | cytosol | 1.1.1.399 | CP001726_1_1869 | -
(S)-3-Hydroxybutanoyl-CoA hydro-lyase | (S)-3-Hydroxybutyryl-CoA ⇌ H2O + Crotonyl-CoA | cytosol | 4.2.1.55 | CP001726_1_3094 | -
(3R)-3-Hydroxybutanoyl-CoA hydro-lyase | (R)-3-Hydroxybutanoyl-CoA ⇌ H2O + Crotonyl-CoA | cytosol | 4.2.1.55 | CP001726_1_3094 | -
rxn03874 | H+ + H2O + Crotonyl-CoA ⇌ 3-Hydroxybutanoyl-CoA | cytosol | 4.2.1.55 | CP001726_1_3094 | -
Butyryl-CoA dehydrogenase (Etf complex) | 2 NADH + Crotonyl-CoA + 2 Oxidizedferredoxin → 2 NAD + Butyryl-CoA + 2 Reducedferredoxin | cytosol | 1.3.1.109 | CP001726_1_1854 | -
Glutaconyl-1-CoA carboxy-lyase | Glutaconyl-1-CoA → CO2 + Crotonyl-CoA | cytosol | 1.3.8.6 | CP001726_1_1815 or CP001726_1_1850 or CP001726_1_1856 | -
phenazine-1-carboxylic acid synthesis, step 2 | H2O + 2-amino-2-deoxyisochorismic acid → Pyruvate + H+ + trans-2,3-dihydro-3-hydroxyanthranilic acid | cytosol | 1.1.1.399 | CP001726_1_1869 | -

Genes: CP001726_1_1798, CP001726_1_3094, CP001726_1_1815, CP001726_1_1850, CP001726_1_1856, CP001726_1_1869, CP001726_1_1854

Subsystem: L-glutamate degradation V (via hydroxyglutarate)